SRR9219986.asm1 (Gibbons-Lab/2021_microbiome_course_data): genome-scale metabolic model of an organism or community that the file does not name
File SRR9219986.asm1.xml.gz in the GitHub repository Gibbons-Lab/2021_microbiome_course_data.
Description: This model was built with CarveMe version 1.5.1

The model has 3939 reactions, 2166 metabolites and 1618 genes. Metabolites by compartment: cytosol 1252, periplasm 467, extracellular space 447.
The model file names no subsystems; reactions are grouped by the subsystem or pathway that their identifiers have in BiGG, VMH, KEGG or MetaCyc, so a group may be only a fragment of its pathway.

Subsystems (reactions, genes):
- Exchange and demand reactions: 443, 0
- Transport, Inner Membrane: 406, 340
- Transport, Outer Membrane Porin: 282, 14
- Transport: 223, 257
- Alternate Carbon Metabolism: 210, 248
- Glycerophospholipid metabolism: 162, 29
- Cofactor and Prosthetic Group Biosynthesis: 160, 185
- Nucleotide Salvage Pathway: 150, 125
- Fatty Acid Metabolism: 141, 17
- Inorganic Ion Transport and Metabolism: 105, 115
- Transport, Outer Membrane: 86, 27
- PHAs Metabolism: 73, 3
- Transport, extracellular: 66, 80
- Oxidative Phosphorylation: 60, 120
- Arginine and proline metabolism: 59, 57
- Membrane Lipid Metabolism: 57, 23
- Reactions with no subsystem: 56, 49
- Cell Envelope Biosynthesis: 53, 39
- Nucleotide Metabolism: 47, 19
- Amino Acid Metabolism: 44, 20
- Murein Recycling: 38, 46
- Glycolysis / Gluconeogenesis: 32, 62
- Methionine Metabolism: 32, 30
- Purine and Pyrimidine Biosynthesis: 31, 35
- Nitrogen metabolism: 26, 35
- Transport, ABC system: 24, 29
- Tyrosine, Tryptophan, and Phenylalanine Metabolism: 24, 36
- Valine, leucine, and isoleucine metabolism: 23, 31
- Cofactor and Prosthetic Group Metabolism: 22, 28
- Cysteine Metabolism: 20, 39
- Pyruvate metabolism: 20, 47
- Alternate Carbon and Nitrogen source, Amines and Polyamines Metabolism: 20, 13
- Histidine metabolism: 19, 18
- Citric Acid Cycle: 19, 41
- Amino acids and related molecules: 18, 18
- Transport, solvent extrusion: 18, 10
- Threonine and Lysine Metabolism: 18, 31
- Glycine and Serine Metabolism: 17, 29
- Folate Metabolism: 17, 22
- Carbohydrates and related molecules: 17, 15
- Murein Biosynthesis: 16, 20
- Pentose phosphate pathway: 15, 27
- Alternate Carbon and Nitrogen source, Dipeptide Metabolism: 14, 2
- Starch and sucrose metabolism: 14, 15
- Butanoate metabolism: 14, 23
- ATP-driven transport: 13, 17
- Valine, leucine and isoleucine degradation: 12, 16
- Energy Production and Conversion: 11, 9
- Purine metabolism: 11, 10
- Lysine metabolism: 11, 11
- Xenobiotic tolerance: 11, 6
- Aromatic Compounds Degradation, Toluene Pathway: 10, 1
- Carbohydrate Metabolism: 10, 8
- Alanine and Aspartate Metabolism: 10, 20
- Pyrimidine metabolism: 10, 8
- Alternate Carbon and Nitrogen source, D Amino acids Metabolism: 9, 2
- 4 hydroxyphenylacetate catabolism: 9, 6
- Glutamate metabolism: 9, 21
- Fructose and mannose metabolism: 8, 15
- Methylglyoxal Metabolism: 8, 18
- Lipid Metabolism: 8, 7
- Phenylalanine, tyrosine and tryptophan biosynthesis: 8, 8
- Glycine, serine and threonine metabolism: 8, 14
- Aromatic Compound degradation: 8, 7
- Phosphate and sulfur: 8, 3
- Anaplerotic Reactions: 8, 11
- Metabolite Repair: 8, 2
- Central Metabolism: 7, 12
- Lysine biosynthesis: 7, 5
- Lipids: 7, 12
- Fatty Acid Degradation: 7, 10
- Vitamins and Cofactor Biosynthesis: 7, 6
- Nucleotides: 7, 7
- Secondary transporters: 7, 10
- Energy Metabolism: 7, 15
- Fatty acid activation: 7, 7
- Glyoxylate Metabolism: 6, 11
- Heavy Metal Tolerance: 6, 3
- Terpenoid backbone biosynthesis: 6, 4
- NAD Metabolism: 6, 7
- Polyprenyl Metabolism: 6, 4
- Iron uptake and metabolism: 6, 9
- Nucleotides and nucleic acids: 5, 5
- Propanoate metabolism: 5, 4
- Redox Metabolism: 5, 9
- PEP-dependent transporter: 5, 15
- Membrane bioenergetics: 5, 15
- Glyoxylate and dicarboxylate metabolism: 5, 12
- Folate biosynthesis: 5, 6
- Glycolysis: 4, 3
- Aromatic Acid Breakdown: 4, 7
- Selenoamino acid metabolism: 4, 6
- TCA cycle: 4, 7
- Sulfur metabolism: 4, 5
- Galactose metabolism: 4, 3
- Pyrimidine catabolism: 4, 3
- Fatty acid synthesis: 4, 7
- Xylan Metabolism: 4, 1
- penicillin breakdown: 3, 4
- Riboflavin metabolism: 3, 7
- Phosphonate and phosphinate metabolism: 3, 1
- Purine metabolism (De novo): 3, 4
- Glycerolipid metabolism: 3, 11
- Vitamin B12 and protoheme metabolism: 3, 2
- Nicotinate and nicotinamide metabolism: 3, 2
- Cell Envelope Biosynthesis, Cellulose Metabolism: 3, 5
- Lysine degradation: 3, 4
- One carbon pool by folate: 3, 5
- Oxidoreduction of electron transfer metabolites: 3, 5
- Alternate Carbon source: 3, 5
- Glutathione metabolism: 3, 4
- Respiratory chain: 3, 11
- Inorganic polyphosphates metabolism: 3, 2
- Channel-type facilitator: 3, 10
- Cell Wall/Membrane/Envelope Metabolism: 3, 3
- Alternate Carbon: 2, 2
- Pantothenate and CoA biosynthesis: 2, 2
- Ubiquinone and other terpenoid-quinone biosynthesis: 2, 2
- Thiamine metabolism: 2, 2
- Coenzymes and prosthetic groups: 2, 2
- Stickland Reaction: 2, 2
- beta-Alanine metabolism: 2, 2
- Alternate Carbon and Nitrogen source, Ectoine Metabolism: 2, 2
- ROS Detoxification: 2, 4
- Glycerolipid Synthesis: 2, 2
- Other Amino Acid Metabolism: 2, 3
- Sulfite metabolism: 2, 4
- Putative Transporters: 2, 2
- Glucan Metabolism: 2, 1
- Tyrosine metabolism: 2, 2
- Transport of unknown mechanism: 2, 1
- Mannitol Metabolism: 2, 1
- Nitrite metabolism: 2, 2
- Biomass and maintenance functions: 2, 2
- Tryptophan metabolism: 2, 5
- Gluconeogenesis: 2, 4
- Phenylalanine metabolism: 2, 1
- Vitamin B6 metabolism: 2, 3
- Aminosugar metabolism: 2, 3
- Alanine, aspartate and glutamate metabolism: 1, 1
- Aromatic Compounds Degradation, B Ketoadipate pathway: 1, 2
- Benzoate degradation: 1, 2
- Urea cycle and metabolism of amino groups: 1, 2
- Cofactor and Prosthetic Group Biosynthesis, Thiamine Metabolism: 1, 0
- PHB byosynthesis: 1, 1
- Aminosugars metabolism: 1, 1
- Amino acid metabolism: Valine, Leucine and Isoleucine biosynthesis: 1, 3
- Alternate Carbon, Butanediol Metabolism: 1, 2
- Vitamins & Cofactor Biosynthesis: 1, 0
- IMP Biosynthesis: 1, 2
- Ubiquinone Biosynthesis: 1, 1
- Cofactor and Prosthetic Group Biosynthesis, Pantothenate and CoA Biosynthesis: 1, 1
- Urea cycle/amino group metabolism: 1, 1
- ARG transport: 1, 1
- Alternate Carbon and Nitrogen source, Nucleotide Metabolism: 1, 0
- Carbon metabolism: 1, 2
- UTP/CTP de novo Synthesis: 1, 1
- Alternate Carbon, Ascorbate and Aldarate Metabolism: 1, 1
- Methionine Salvage: 1, 0
- Methane metabolism: 1, 12
- Photosynthesis: 1, 2
- Cholesterol metabolism: 1, 3
- Calvin cycle/Pentose phosphate pathway: 1, 1
- Hydrogen production: 1, 2
- Phenylacetyl-CoA pathway: 1, 1
- Teichoic acid biosynthesis: 1, 1
- Citrate cycle (TCA cycle): 1, 1
- Fatty acid elongation: 1, 8
- Laminarine Metabolism: 1, 1
- Cofactor and Prosthetic Group Biosynthesis, Terpenoid backbone biosynthesis: 1, 1
- Inositol phosphate metabolism: 1, 1
- 1 2 Propanediol Catabolism: 1, 2
- Inositol Metabolism: 1, 1
- Cofactor biosynthesis: Folate biosynthesis: 1, 1
- Other: 1, 0
- NO3 transport: 1, 2
- Porphyrin and chlorophyll metabolism: 1, 1
- Aromatic Compounds Degradation, Phenylacetyl CoA Catabolom: 1, 0
- Pyruvate metabolism/TCA Reactions: 1, 1
- Glyoxylate Biosynthesis: 1, 0
- Aromatic Compounds Degradation, Homogentisate pathway: 1, 0
- Phosphonate and phosphate metabolism: 1, 2
- CoA Biosynthesis: 1, 1
- Translation: 1, 2
- Raffinose Metabolism: 1, 1
- siderophore biosynthesis: 1, 1
- superoxide radicals degradation: 1, 1
- FUM transport: 1, 1
- Sulfur Cysteine and methionine metabolism: 1, 1
- UREA CYCLE: 1, 1

Biomass reaction Biomass reaction: 0.000223 10-Formyltetrahydrofolate + 0.513689 L-Alanine + 0.000223 S-Adenosyl-L-methionine + 0.295792 L-Arginine + 0.241055 L-Asparagine + 0.241055 L-Aspartate + 54.1248 ATP + 0.005205 Calcium + 0.005205 Chloride + 0.000576 Coenzyme A + 0.0001 Co2+ + 0.133508 CTP + 0.000709 Copper + 0.09158 L-Cysteine + 0.026166 DATP + 0.027017 DCTP + 0.027017 DGTP + 0.026166 DTTP + 0.000223 Flavin adenine dinucleotide oxidized + 0.006715 Fe2+ + 0.007808 Iron (Fe3+) + 0.26316 L-Glutamine + 0.26316 L-Glutamate + 0.612638 Glycine + 0.215096 GTP + 48.6015 H2O + 0.094738 L-Histidine + 0.290529 L-Isoleucine + 0.195193 Potassium + 0.450531 L-Leucine + 0.343161 L-Lysine + 0.153686 L-Methionine + 0.008675 Magnesium + 0.000223 5,10-Methylenetetrahydrofolate + 0.000691 Manganese + 0.0001 Menaquinol 8 + 0.001831 Nicotinamide adenine dinucleotide + 0.000447 Nicotinamide adenine dinucleotide phosphate + 0.185265 L-Phenylalanine + 0.221055 L-Proline + 0.000223 Pyridoxal 5'-phosphate + 0.000223 Riboflavin C17H20N4O6 + 0.215792 L-Serine + 0.004338 Sulfate + 0.000223 5,6,7,8-Tetrahydrofolate + 0.000223 Thiamine diphosphate + 0.253687 L-Threonine + 0.056843 L-Tryptophan + 0.137896 L-Tyrosine + 0.1 Undecaprenyl-diphospho-N-acetylmuramoyl-(N-acetylglucosamine)-L-ala-D-glu-meso-2,6-diaminopimeloyl-D-ala-D-ala + 0.144104 UTP + 0.423162 L-Valine + 0.000341 Zinc => 53.95 ADP + 53.95 H+ + 53.9457 Phosphate + 0.773903 Diphosphate